A KEGG organism pathway
Organism: Sphingobium sp. AntQ-1 (Prokaryotes > Bacteria > Alphaproteobacteria > Sphingobium)
The steps and any description are KEGG's general ones. This genome's genes are matched to them by orthology.
Only part of this genome's gene assignments is listed here.

## Genes
petA (sphantq_02580): ubiquinol-cytochrome c reductase iron-sulfur subunit [K00411; EC 7.1.1.8]
ldc (sphantq_00080): ornithine decarboxylase [K01581; EC 4.1.1.17]

Name of this pathway: Efferocytosis - Sphingobium sp. AntQ-1
KEGG pathway spag04148
Class: Cellular Processes > Transport and catabolism
